A KEGG organism pathway
Organism: Sphingobacterium sp. CZ-2 (Prokaryotes > Bacteria > Bacteroidota > Sphingobacterium)
Projected from a reference pathway through KEGG orthologs, so not all of it need apply to this organism.

[Reactions]
* Phenylacetyl-CoA => 2-(1,2-Epoxy-1,2-dihydrophenyl)acetyl-CoA. Phenylacetyl-CoA + Oxygen + NADPH + H+ <=> 2-(1,2-Epoxy-1,2-dihydrophenyl)acetyl-CoA + H2O + NADP+ (R09838, EC 1.14.13.149). Catalysed by ring-1,2-phenylacetyl-CoA epoxidase subunit PaaE: E3D81_12400.
* Phenylpyruvate <=> L-Phenylalanine. L-Phenylalanine + 2-Oxoglutarate <=> Phenylpyruvate + L-Glutamate (R00694, EC 2.6.1.1, 2.6.1.9). Catalysed by aspartate aminotransferase: E3D81_03565, E3D81_04245; histidinol-phosphate aminotransferase: hisC (E3D81_01740).
* Phenylpyruvate => 2-Hydroxyphenylacetate. Phenylpyruvate + Oxygen <=> 2-Hydroxyphenylacetate + CO2 (R01372, EC 1.13.11.27). Catalysed by 4-hydroxyphenylpyruvate dioxygenase: hppD (E3D81_12305).
* L-Phenylalanine => 2-Phenylacetamide. L-Phenylalanine + Oxygen <=> 2-Phenylacetamide + CO2 (R00698, EC 1.11.1.21). Catalysed by catalase-peroxidase: katG (E3D81_04855).
* L-Phenylalanine => L-Tyrosine. Tetrahydrobiopterin + L-Phenylalanine + Oxygen <=> Dihydrobiopterin + L-Tyrosine + H2O (R01795, EC 1.14.16.1). Catalysed by phenylalanine-4-hydroxylase: E3D81_12285.

Name of this pathway: Phenylalanine metabolism - Sphingobacterium sp. CZ-2
KEGG pathway sphz00360
Class: Metabolism > Amino acid metabolism
